Fructose and mannose metabolism in Streptococcus pneumoniae R6
Subsystem of AGORA2 Streptococcus pneumoniae R6, a genome-scale metabolic model of Streptococcus pneumoniae R6, version 2.01. It holds 8 reactions and 8 genes.

reaction | equation | compartment | EC | gene rule | PMID
FBA2: D-Fructose 1-Phosphate D-Glyceraldehyde-3-Phosphate-Lyase | D-Fructose 1-phosphate ⇌ Dihydroxyacetone phosphate + D-Glyceraldehyde | cytosol | 4.1.2.13 | spr0530 | -
FCLPA: L-fuculose 1-phosphate aldolase | L-Fuculose 1-phosphate ⇌ Dihydroxyacetone phosphate + (S)-lactaldehyde | cytosol | 4.1.2.17 | spr1972 | -
FCI: L-fucose isomerase | L-fucose ⇌ L-fuculose | cytosol | 5.3.1.25 | spr1964 | -
FCLK: L-fuculokinase | ATP + L-fuculose → ADP + L-Fuculose 1-phosphate + H+ | cytosol | 2.7.1.51 | spr1973 | -
HEX7: Hexokinase (D-Fructose:ATP) | ATP + D-Fructose → ADP + D-Fructose 6-phosphate + H+ | cytosol | 2.7.1.1, 2.7.1.4 | spr1565 | -
M1PD: mannitol-1-phosphate 5-dehydrogenase | D-Mannitol 1-phosphate + NAD+ ⇌ D-Fructose 6-phosphate + H+ + NADH | cytosol | 1.1.1.17 | spr0359 | -
MAN6PI: Mannose-6-Phosphate Isomerase | D-Mannose 6-phosphate ⇌ D-Fructose 6-phosphate | cytosol | 5.3.1.8 | spr0647 | -
MANA4: Alpha-galactosidase (EC 3.2.1.22) | H2O + mannotriose (beta-1,4) ⇌ D-Galactose + Melibiose | cytosol | 3.2.1.22 | spr1713 | -